Inositol phosphate metabolism in Latilactobacillus curvatus
Subsystem of Latilactobacillus_curvatus_ELA204033_testmultiplegenomes (TheMEMOLab/SalmonMicrobialGenomeAtlas_SMGA), a genome-scale metabolic model of Latilactobacillus curvatus. It holds 3 reactions and 1 gene.

- H2O + 1D-myo-inositol 1-phosphate(2-) -> myo-inositol + phosphate in the cytosol. Myo-Inositol 1-Phosphatase (EC 3.1.3.25), encoded by Latilactobacillus_curvatus_ELA204033__testmultiplegenomes.RAST.CDS.845.
- H2O + 1D-myo-inositol 3-phosphate(2-) -> myo-inositol + phosphate in the cytosol. Myo-Inositol 3-Phosphatase (EC 3.1.3.25), encoded by Latilactobacillus_curvatus_ELA204033__testmultiplegenomes.RAST.CDS.845.
- H2O + 1D-myo-inositol 4-phosphate(2-) -> myo-inositol + phosphate in the cytosol. Myo-Inositol 4-Phosphatase (EC 3.1.3.25), encoded by Latilactobacillus_curvatus_ELA204033__testmultiplegenomes.RAST.CDS.845.